One subsystem of SRR9275562.asm1 (Gibbons-Lab/2021_microbiome_course_data), a genome-scale metabolic model of an organism or community that the file does not name: 65 reactions and 12 genes.
The model file names no subsystems; reactions are grouped by the subsystem or pathway that their identifiers have in BiGG, VMH, KEGG or MetaCyc, so a group may be only a fragment of its pathway.

1. 3 hydroxyacyl CoA dehydratase  3 hydroxyheptanoyl CoA
   H2O + Hep 2 enoyl CoA ⇌ 3 Hydroxyheptanoyl CoA  (cytosol)
   Genes: k141_33_70

2. 3 hydroxyacyl CoA dehydrogenase   3 oxoheptaryl CoA
   3 Hydroxyheptanoyl CoA + NAD+ → 3 oxoheptanoyl CoA + H+ + NADH  (cytosol)
   Genes: k141_33_70

3. 3 hydroxyacyl CoA dehydratase  3 hydroxynonanoyl CoA
   H2O + Nona 2 enoyl CoA ⇌ 3 Hydroxynonanoyl CoA  (cytosol)
   Genes: k141_33_70

4. 3 hydroxyacyl CoA dehydrogenase  3 oxononaryl CoA
   3 Hydroxynonanoyl CoA + NAD+ → 3 Oxononanoyl CoA + H+ + NADH  (cytosol)
   Genes: k141_33_70

5. 3 hydroxyacyl CoA dehydratase  3 hydroxyphenyldecanoyl CoA
   H2O + Phenyl deca 2 enoyl CoA ⇌ 3 Hydroxyphenyldecanoyl CoA  (cytosol)
   Genes: k141_33_70

6. 3 hydroxyacyl CoA dehydrogenase  3 oxophenydecanoyl CoA
   3 Hydroxyphenyldecanoyl CoA + NAD+ → 3 Oxophenyldecanoyl CoA + H+ + NADH  (cytosol)
   Genes: k141_33_70

7. 3 hydroxyacyl CoA dehydratase  3 hydroxyphenylnonanoyl CoA
   H2O + Phenyl nona 2 enoyl CoA ⇌ 3 Hydroxyphenylnonanoyl CoA  (cytosol)
   Genes: k141_33_70

8. 3 hydroxyacyl CoA dehydrogenase  3 oxophenynonanoyl CoA
   3 Hydroxyphenylnonanoyl CoA + NAD+ → 3 Oxophenylnonanoyl CoA + H+ + NADH  (cytosol)
   Genes: k141_33_70

9. 3 hydroxyacyl CoA dehydratase  3 hydroxyphenyloctanoyl CoA
   H2O + Phenyl octa 2 enoyl CoA ⇌ 3 Hydroxyphenyloctanoyl CoA  (cytosol)
   Genes: k141_33_70

10. 3 hydroxyacyl CoA dehydrogenase  3 oxophenyoctanoyl CoA
   3 Hydroxyphenyloctanoyl CoA + NAD+ → 3 Oxophenyloctanoyl CoA + H+ + NADH  (cytosol)
   Genes: k141_33_70

11. 3 hydroxyacyl CoA dehydratase  3 hydroxyphenylheptanoyl CoA
   H2O + Phenyl hepta 2 enoyl CoA ⇌ 3 Hydroxyphenylheptanoyl CoA  (cytosol)
   Genes: k141_33_70

12. 3 hydroxyacyl CoA dehydrogenase  3 oxophenyheptanoyl CoA
   3 Hydroxyphenylheptanoyl CoA + NAD+ → 3 Oxophenylheptanoyl CoA + H+ + NADH  (cytosol)
   Genes: k141_33_70

13. 3 hydroxyacyl CoA dehydratase  3 hydroxyphenylhexanoyl CoA
   H2O + Phenyl hexa 2 enoyl CoA ⇌ 3 Hydroxyphenylhexanoyl CoA  (cytosol)
   Genes: k141_33_70

14. 3 hydroxyacyl CoA dehydrogenase  3 oxophenyhexanoyl CoA
   3 Hydroxyphenylhexanoyl CoA + NAD+ → 3 Oxophenylhexanoyl CoA + H+ + NADH  (cytosol)
   Genes: k141_33_70

15. 3 hydroxyacyl CoA dehydratase  3 hydroxyphenylpentanoyl CoA
   H2O + Phenyl pent 2 enoyl CoA ⇌ 3 Hydroxyphenylpentanoyl CoA  (cytosol)
   Genes: k141_33_70

16. 3 hydroxyacyl CoA dehydrogenase  3 oxophenypentanoyl CoA
   3 Hydroxyphenylpentanoyl CoA + NAD+ → 3 Oxophenylpentanoyl CoA + H+ + NADH  (cytosol)
   Genes: k141_33_70

17. 3 hydroxyacyl CoA dehydratase  3 hydroxyphenylbutyryl CoA
   H2O + 4 Phenyl but 2 enoyl CoA ⇌ 3 Hydroxyphenylbutanoyl CoA  (cytosol)
   Genes: k141_33_70

18. 3 hydroxyacyl CoA dehydrogenase  3 oxophenybutyryl CoA
   3 Hydroxyphenylbutanoyl CoA + NAD+ → 3 Oxophenylbutanoyl CoA + H+ + NADH  (cytosol)
   Genes: k141_33_70

19. 3 hydroxyacyl CoA dehydratase  3 hydroxy 6 acetylthiohexanoyl CoA
   6 acetylthiohex 2 enoyl CoA + H2O ⇌ 3 Hydroxy 6 acetylthiohexanoyl CoA  (cytosol)
   Genes: k141_33_70

20. 3 hydroxyacyl CoA dehydrogenase  3 oxo 6acetylthiohexanoyl CoA
   3 Hydroxy 6 acetylthiohexanoyl CoA + NAD+ → 3 Oxo 6 acetylthiohexanoyl CoA + H+ + NADH  (cytosol)
   Genes: k141_33_70

21. 3 hydroxyacyl CoA dehydratase  3 hydroxy  7Z  tetradecenyl CoA
   S 3 hydroxy 7Z tetradecenyl CoA ⇌ H2O + Trans cis tetradeca 2 7 dienoyl CoA  (cytosol)
   Genes: k141_33_70

22. Acyl CoA dehydrogenase  cis tetradec 7 enoyl CoA
   FAD + Tetradecenoyl-CoA (n-C14:1CoA) ⇌ FADH2 + Trans cis tetradeca 2 7 dienoyl CoA  (cytosol)

23. 3 hydroxyacyl CoA dehydratase  3 hydroxy  5Z  dodedecenyl CoA
   S 3 hydroxy 5Z dodedecenyl CoA ⇌ Trans cis dodedeca 2 5 dienoyl CoA + H2O  (cytosol)
   Genes: k141_33_70

24. Acyl CoA dehydrogenase  cis dodedec 5 enoyl CoA  C121d5
   Cis dodedec 5 enoyl CoA + FAD + H+ ⇌ Trans cis dodedeca 2 5 dienoyl CoA + FADH2  (cytosol)

25. 3 hydroxyacyl CoA dehydratase  3 hydroxy  5Z  tetradecenyl CoA
   3-hydroxy-(5Z)-dodecenoyl-CoA ⇌ H2O + Trans cis tetradeca 2 5 dienoyl CoA  (cytosol)
   Genes: k141_33_70

26. 3 hydroxyacyl CoA dehydratase  3 hydroxy  5Z 8Z  tetradec dienyl CoA
   S 3 hydroxy 5Z 8Z tetradecedienyl CoA ⇌ H2O + Trans cis cis tetradec 2 5 8 trienoyl CoA  (cytosol)
   Genes: k141_33_70

27. 3 hydroxyacyl CoA dehydratase  3 hydroxy  6Z  dodedecenyl CoA
   S 3 hydroxy 6Z dodedecenyl CoA ⇌ Trans cis dodedec 2 6 dienoyl CoA + H2O  (cytosol)
   Genes: k141_33_70

28. 3 hydroxyacyl CoA dehydratase  3 hydroxy  4Z  decenyl CoA
   3 Hydroxy 4Z decenoyl CoA ⇌ 2 trans 4 cis decadienoyl CoA + H2O  (cytosol)
   Genes: k141_33_70

29. 2 4 dienoyl CoA reductase
   2 trans 4 cis decadienoyl CoA + H+ + NADPH → Trans-Dec-2-enoyl-CoA + NADP+  (cytosol)
   Genes: k141_21_18

30. Acyl CoA dehydrogenase  4 cis decenoyl CoA
   4 cis decenoyl CoA + FAD + 2 H+ ⇌ 2 trans 4 cis decadienoyl CoA + FADH2  (cytosol)

31. Linoleoyl-CoA hydrolase (18:2(9Z,12Z)), EC 3.1.2.2
   H2O + Linoleic coenzyme A → CoA + H+ + Linoleic acid (all cis C18:2) n-6  (cytosol)
   Genes: k141_18_75
   Rhea 40143, 40144; KEGG R08177; MetaNetX MNXR99136

32. Fatty acid  CoA ligase  tetradecenoate, EC 6.2.1.3
   ATP + CoA + Tetradecenoate (n-C14:1) → AMP + Diphosphate + Tetradecenoyl-CoA (n-C14:1CoA)  (cytosol)
   Genes: k141_18_15 or k141_20_23 or k141_28_217 or k141_38_18 or k141_50_39
   MetaNetX MNXR99148

33. 3 hydroxyacyl CoA dehydrogenase  3 oxo  7Z  tetradecenyl CoA
   S 3 hydroxy 7Z tetradecenyl CoA + NAD+ → 3 oxo 7Z tetradecenyl CoA + H+ + NADH  (cytosol)
   Genes: k141_33_70

34. Acetyl CoA C acyltransferase  cis dodedec 5 enoyl CoA  C121d5
   3 oxo 7Z tetradecenyl CoA + CoA → Acetyl-CoA + Cis dodedec 5 enoyl CoA  (cytosol)

35. Fatty acid synthase  n C80   lumped reaction, EC 2.3.1.85
   Acetyl-CoA + 8 H+ + 3 Malonyl CoA + 6 NADPH → 3 CO2 + 4 CoA + 2 H2O + 6 NADP+ + Octanoate (n-C8:0)  (cytosol)
   Genes: k141_40_6 or (k141_40_6 and k141_45_42)
   MetaNetX MNXR99416

36. Fatty acid synthase  n C100, EC 2.3.1.85
   3 H+ + Malonyl CoA + 2 NADPH + Octanoate (n-C8:0) → CO2 + CoA + Decanoate (n-C10:0) + H2O + 2 NADP+  (cytosol)
   Genes: k141_40_6 or (k141_40_6 and k141_45_42)
   MetaNetX MNXR99382

37. Fatty acid synthase  n C120, EC 2.3.1.85
   Decanoate (n-C10:0) + 3 H+ + Malonyl CoA + 2 NADPH → CO2 + CoA + Dodecanoate (n-C12:0) + H2O + 2 NADP+  (cytosol)
   Genes: k141_40_6 or (k141_40_6 and k141_45_42)
   MetaNetX MNXR99386

38. Fatty acid synthase  n C140, EC 2.3.1.85
   Dodecanoate (n-C12:0) + 3 H+ + Malonyl CoA + 2 NADPH → CO2 + CoA + H2O + 2 NADP+ + Tetradecanoate (n-C14:0)  (cytosol)
   Genes: k141_40_6 or (k141_40_6 and k141_45_42)
   MetaNetX MNXR99390

39. Fatty acid oxidation (tetradecanoate)
   ATP + 7 CoA + 6 FAD + 6 H2O + 6 NAD+ + Tetradecanoate (n-C14:0) → 7 Acetyl-CoA + AMP + 6 FADH2 + 6 H+ + 6 NADH + Diphosphate  (cytosol)
   Genes: k141_33_70
   MetaNetX MNXR99245

40. Fatty acid synthase  n C160, EC 2.3.1.85
   3 H+ + Malonyl CoA + 2 NADPH + Tetradecanoate (n-C14:0) → CO2 + CoA + H2O + Hexadecanoate (n-C16:0) + 2 NADP+  (cytosol)
   Genes: k141_40_6 or (k141_40_6 and k141_45_42)
   MetaNetX MNXR99396

41. Fatty acid oxidation (n-C16:0)
   ATP + 8 CoA + 7 FAD + 7 H2O + Hexadecanoate (n-C16:0) + 7 NAD+ → 8 Acetyl-CoA + AMP + 7 FADH2 + 7 H+ + 7 NADH + Diphosphate  (cytosol)
   Genes: k141_33_70
   MetaNetX MNXR99257

42. Fatty acid synthase  n C180, EC 2.3.1.85
   3 H+ + Hexadecanoate (n-C16:0) + Malonyl CoA + 2 NADPH → CO2 + CoA + H2O + 2 NADP+ + Octadecanoate (n-C18:0)  (cytosol)
   Genes: k141_40_6 or (k141_40_6 and k141_45_42)
   MetaNetX MNXR99402

43. Fatty acid oxidation (octadecanoate)
   ATP + 9 CoA + 8 FAD + 8 H2O + 8 NAD+ + Octadecanoate (n-C18:0) → 9 Acetyl-CoA + AMP + 8 FADH2 + 8 H+ + 8 NADH + Diphosphate  (cytosol)
   Genes: k141_33_70
   MetaNetX MNXR99259

44. Fatty acid synthase  n C181
   4 H+ + Hexadecanoate (n-C16:0) + Malonyl CoA + 3 NADPH + O2 → CO2 + CoA + 3 H2O + 3 NADP+ + Octadecenoate (n-C18:1)  (cytosol)
   Genes: k141_40_6 and k141_45_42
   MetaNetX MNXR99406

45. FAO10
   ATP + 9 CoA + 7 FAD + 8 H2O + 8 NAD+ + Octadecenoate (n-C18:1) → 9 Acetyl-CoA + AMP + 7 FADH2 + 8 H+ + 8 NADH + Diphosphate  (cytosol)
   Genes: k141_33_70
   MetaNetX MNXR99246

46. Fatty acid synthase  n C161
   4 H+ + Malonyl CoA + 3 NADPH + O2 + Tetradecanoate (n-C14:0) → CO2 + CoA + 3 H2O + Hexadecenoate (n-C16:1) + 3 NADP+  (cytosol)
   Genes: k141_40_6 and k141_45_42
   MetaNetX MNXR99400

47. FAO11
   ATP + 8 CoA + 6 FAD + 7 H2O + Hexadecenoate (n-C16:1) + 7 NAD+ → 8 Acetyl-CoA + AMP + 6 FADH2 + 7 H+ + 7 NADH + Diphosphate  (cytosol)
   Genes: k141_33_70
   MetaNetX MNXR99247

48. Long-Chain-Fatty-Acid Coenzyme A Ligase
   ATP + CoA + Dodecanoate (n-C12:0) → AMP + Dodecanoyl-CoA (n-C12:0CoA) + Diphosphate  (cytosol)
   Genes: k141_18_15 or k141_20_23 or k141_28_217 or k141_38_18 or k141_50_39

49. 3 hydroxyacyl CoA dehydrogenase  3 oxo  5Z  dodedecenyl CoA
   S 3 hydroxy 5Z dodedecenyl CoA + NAD+ → 3 oxo 5Z dodedecenyl CoA + H+ + NADH  (cytosol)
   Genes: k141_33_70

50. Acetyl CoA C acyltransferase  cis dec 3 enoyl CoA  C101d3
   3 oxo 5Z dodedecenyl CoA + CoA → Acetyl-CoA + 1-decanoyl-CoA  (cytosol)

51. Decenyl coa cis trans isomerization  cis dec 3 enoyl CoA
   1-decanoyl-CoA → Trans-Dec-2-enoyl-CoA + H+  (cytosol)
   Genes: k141_33_70

52. 3 hydroxyacyl CoA dehydrogenase  3 oxo  5Z  tetradecenyl CoA
   3-hydroxy-(5Z)-dodecenoyl-CoA + NAD+ → 3 oxo 5Z tetradecenyl CoA + H+ + NADH  (cytosol)
   Genes: k141_33_70

53. 3 hydroxyacyl CoA dehydrogenase  3 oxo  5Z 8Z  tetradec dienyl CoA
   S 3 hydroxy 5Z 8Z tetradecedienyl CoA + NAD+ → 3 oxo 5Z 8Z tetradec dienyl CoA + H+ + NADH  (cytosol)
   Genes: k141_33_70

54. Acetyl CoA C acyltransferase  cis cis dodedec 3 6 dienoyl CoA
   3 oxo 5Z 8Z tetradec dienyl CoA + CoA → Acetyl-CoA + Cis cis dodedec 3 6 dienoyl CoA  (cytosol)

55. Cis trans isomerization  cis trans isomerization  3Z 6Z dodec dienoyl CoA
   Cis cis dodedec 3 6 dienoyl CoA → Trans cis dodedec 2 6 dienoyl CoA  (cytosol)
   Genes: k141_33_70

56. 3 hydroxyacyl CoA dehydrogenase  3 oxo  6Z  dodedecenyl CoA
   S 3 hydroxy 6Z dodedecenyl CoA + NAD+ → 3 oxo 6Z dodedecenyl CoA + H+ + NADH  (cytosol)
   Genes: k141_33_70

57. Acetyl CoA C acyltransferase  4 cis decenoyl CoA
   3 oxo 6Z dodedecenyl CoA + CoA → Acetyl-CoA + 4 cis decenoyl CoA  (cytosol)

58. 3 hydroxyacyl CoA dehydrogenase  3 oxo  4Z  decenyl CoA
   3 Hydroxy 4Z decenoyl CoA + NAD+ → 3 oxo 4Z decenoyl CoA + H+ + NADH  (cytosol)
   Genes: k141_33_70

59. Palmitoyl Coenzyme A Hydrolase
   H2O + Vaccenyl coenzyme A → CoA + H+ + Vaccenic acid  (cytosol)
   Genes: k141_18_75

60. Malonyl-CoA Decarboxylase cytoplasmic, EC 4.1.1.9
   H+ + Malonyl CoA → Acetyl-CoA + CO2  (cytosol)
   Genes: k141_40_7 and k141_40_8
   Rhea 18781, 18782; KEGG R00233; MetaNetX MNXR101412

61. PLCD
   H2O + Phosphatidyl 1D myo inositol → 1,2-Diacyl-sn-glycerol (dihexadecanoyl, n-C16:0) + H+ + 1D-myo-Inositol 1-phosphate  (cytosol)
   MetaNetX MNXR102900

62. Fatty acid CoA thioesterase  pentanoate
   H2O + Pentanoyl-CoA → CoA + H+ + Pentanoate  (cytosol)
   Genes: k141_18_75

63. Fatty acid  CoA ligase  pentanoate
   ATP + CoA + Pentanoate → AMP + Diphosphate + Pentanoyl-CoA  (cytosol)

64. Fatty acid CoA thioesterase  heptanoate
   H2O + Heptanoyl-COA → CoA + H+ + Heptanoate  (cytosol)
   Genes: k141_18_75

65. Acyl-CoA synthetase (7:0)
   ATP + CoA + Heptanoate → AMP + Heptanoyl-COA + Diphosphate  (cytosol)
   Genes: k141_18_15 or k141_38_18

Subsystem: Fatty Acid Metabolism